Vitamin B6 metabolism in Streptococcus sp. 'group B'
Subsystem of 1319.3 (emmamglass/PATHGENN), a genome-scale metabolic model of Streptococcus sp. 'group B'. It holds 8 reactions and 5 genes.
The model file names no subsystems; reactions are grouped by the subsystem or pathway that their identifiers have in BiGG, VMH, KEGG or MetaCyc, so a group may be only a fragment of its pathway.
The model names genes by KEGG entries, such as sagt:GBSCOH1_1422. These are probably homologs, not this organism's own genes.

reaction | equation | compartment | EC | gene rule | PMID
O-Phospho-4-hydroxy-L-threonine:2-oxoglutarate aminotransferase | 4-(Phosphonooxy)-threonine + 2-Oxoglutarate ⇌ 2-Oxo-3-hydroxy-4-phosphobutanoate + L-Glutamate | cytosol | 2.6.1.52 | sagt:GBSCOH1_1422 | -
O-Phospho-4-hydroxy-L-threonine phospho-lyase (adding water) | H2O + 4-(Phosphonooxy)-threonine → 4-Hydroxy-L-threonine + Phosphate | cytosol | 4.2.3.1 | sagt:GBSCOH1_0055 | -
PYRIDOXINE-4-DEHYDROGENASE-RXN | Pyridoxol + NADP ⇌ Pyridoxal + NADPH + H+ | cytosol | 1.1.1.65 | lft:FG051_00385 | -
Rxnbwi-11.D | ATP + Pyridoxal ⇌ Pyridoxal phosphate + ADP + H+ | cytosol | 2.7.1.35 | sagt:GBSCOH1_0102 | -
NAD-dependent threonine 4-phosphate dehydrogenase | NAD + 4-(Phosphonooxy)-threonine ⇌ 2-Amino-3-oxo-4-phosphonooxybutyrate + NADH + H+ | cytosol | 1.1.1.262 | rhj:HZY79_12550 | -
rxn05116 | H+ + 2-Amino-3-oxo-4-phosphonooxybutyrate → 3-Amino-2-oxopropyl phosphate + CO2 | cytosol | - | rhj:HZY79_12550 | -
2.7.1.35 (Plastidal) | ATP + Pyridoxol ⇌ Pyridoxine phosphate + ADP + H+ | cytosol | 2.7.1.-, 2.7.1.35 | sagt:GBSCOH1_0102 | -
2.7.1.35 (Plastidal) | PM + ATP ⇌ Pyridoxamine phosphate + ADP + H+ | cytosol | 2.7.1.35 | sagt:GBSCOH1_0102 | -